One subsystem of AGORA2 Streptococcus dysgalactiae subsp equisimilis ATCC 12394, a genome-scale metabolic model of Streptococcus dysgalactiae subsp equisimilis ATCC 12394, version 2.01: 10 reactions and 13 genes.

1. D-Glyceraldehyde 3-phosphate phosphatase
   L-arginine + Glyceraldehyde 3-phosphate ⇌ H+ + L-N2-(2-Carboxyethyl)arginine + phosphate  (cytosol)
   Genes: SDE12394_RS03845 or WP_003062147.1 or SDE12394_RS07000 or WP_014612176.1

2. Carboxylic Acid Dissociation, EC 4.2.1.1
   CO2 + H2O ⇌ H+ + Bicarbonate  (cytosol)
   Genes: SDE12394_RS09375 or (I6H74_RS03820 [WP_003057059.1] or I6H74_RS02830 [WP_003053380.1])
   MetaNetX MNXR2856

3. S-Adenosyl-L-Methionine:tRNA Guanine N7-Methyltransferase;, EC 2.1.1.33
   tRNA-Containing-N7-Methylguanine + S-Adenosyl-L-homocysteine + H+ ⇌ tRNA-Guanine + S-Adenosyl-L-methionine  (cytosol)
   Genes: dcm [WP_000670052.1]
   Rhea 42711; KEGG R00600

4. alcohol:NAD+ oxidoreductase
   2-Hydroxymethylnaphthalene + NAD+ ⇌ 2-Naphthaldehyde + H+ + NADH  (cytosol)
   Genes: WP_003055460.1 or SDE12394_RS00325 or SDE12394_RS00320

5. alcohol:NAD+ oxidoreductase
   1-Hydroxymethylnaphthalene + NAD+ ⇌ 1-Naphthaldehyde + H+ + NADH  (cytosol)
   Genes: WP_003055460.1 or SDE12394_RS00325 or SDE12394_RS00320

6. primary_alcohol:NAD+ oxidoreductase
   Primary alcohol + NAD+ ⇌ Aldehyde + H+ + NADH  (cytosol)
   Genes: SDE12394_RS00320 or SDE12394_RS00325 or WP_003055460.1

7. [Acetyl-CoA carboxylase] phosphate phosphohydrolase
   [Acetyl-CoA carboxylase] phosphate + H2O ⇌ [Acetyl-CoA carboxylase] + H+ + phosphate  (cytosol)
   Genes: I6H74_RS01300 [WP_003059365.1]

8. Secondary_alcohol:NAD+ oxidoreductase
   Secondary alcohol + NAD+ ⇌ H+ + Ketone + NADH  (cytosol)
   Genes: SDE12394_RS00325 or WP_003055460.1 or SDE12394_RS00320

9. CTP:D-Tagatose 6-Phosphate 1-Phosphotransferase
   D-tagatofuranose 6-phosphate(2-) + CTP ⇌ D-tagatofuranose 1,6-bisphosphate(4-) + CDP + H+  (cytosol)
   Genes: SDE12394_RS00755
   MetaNetX MNXR105355

10. ITP:D-Tagatose 6-Phosphate 1-Phosphotransferase
   D-tagatofuranose 6-phosphate(2-) + ITP(3-) ⇌ D-tagatofuranose 1,6-bisphosphate(4-) + H+ + IDP(3-)  (cytosol)
   Genes: SDE12394_RS00755
   MetaNetX MNXR105356

Subsystem: Miscellaneous